Steroid degradation - Rhodothermus marinus SG0.5JP17-172
KEGG pathway rmg00984
Organism: Rhodothermus marinus SG0.5JP17-172 (Prokaryotes > Bacteria > Rhodothermota > Rhodothermus)
Derived from the reference map by orthology, which does not show that the pathway is active here.
Class: Metabolism > Xenobiotics biodegradation and metabolism

[Reactions]
  3-[(3aS,4S,5R,7aS)-5-Hydroxy-7a-methyl-1-oxooctahydro-1H-inden-4-yl]-3-oxopropanoyl-CoA => Acetyl-CoA + (3aS,4S,5R,7aS)-5-Hydroxy-7a-methyl-1-oxooctahydro-1H-indene-4-carboxyl-CoA. 3-[(3aS,4S,5R,7aS)-5-Hydroxy-7a-methyl-1-oxooctahydro-1H-inden-4-yl]-3-oxopropanoyl-CoA + CoA <=> (3aS,4S,5R,7aS)-5-Hydroxy-7a-methyl-1-oxooctahydro-1H-indene-4-carboxyl-CoA + Acetyl-CoA (R13479, EC 2.3.1.16). Catalysed by acetyl-CoA acyltransferase: Rhom172_1078.
  9-Carboxy-6-methyl-3,7-dioxononanoyl-CoA => Acetyl-CoA + 7-Carboxy-4-methyl-5-oxoheptanoyl-CoA. 9-Carboxy-6-methyl-3,7-dioxononanoyl-CoA + CoA <=> 7-Carboxy-4-methyl-5-oxoheptanoyl-CoA + Acetyl-CoA (R13483, EC 2.3.1.16). Catalysed by acetyl-CoA acyltransferase: Rhom172_1078.
  (25R)-3-Oxocholest-4-en-26-oyl-CoA <=> (25S)-3-Oxocholest-4-en-26-oyl-CoA (R13462, EC 5.1.99.4). Catalysed by alpha-methylacyl-CoA racemase: Rhom172_0675.
  3,24-Dioxocholest-4-en-26-oyl-CoA => Propanoyl-CoA + 3-Oxochol-4-en-24-oyl-CoA. 3,24-Dioxocholest-4-en-26-oyl-CoA + CoA <=> 3-Oxochol-4-en-24-oyl-CoA + Propanoyl-CoA (R13467, EC 2.3.1.16). Catalysed by acetyl-CoA acyltransferase: Rhom172_1078.
  3,22-Dioxochol-4-en-24-oyl-CoA => Acetyl-CoA + 3-Oxopregnene-20-carboxyl-CoA. 3,22-Dioxochol-4-en-24-oyl-CoA + CoA <=> 3-Oxopregnene-20-carboxyl-CoA + Acetyl-CoA (R13471, EC 2.3.1.16). Catalysed by acetyl-CoA acyltransferase: Rhom172_1078.
